Th17_SpecificModel_matlab (HelikarLab/COMO): Androgen and estrogen synthesis and metabolism
Organism: Homo sapiens
11 reactions and 9 genes.

- 5Alpha-Androstane-3,17-Dione + H+ + NADH => Androsterone + NAD+ in the cytoplasm. 3 (Or 17)Alpha-Hydroxysteroid Dehydrogenase (EC 1.1.1.209, 1.1.1.213, 1.1.1.50), encoded by AKR1C2 or AKR1C1 or AKR1C3 or AKR1C4.
- 5Alpha-Androstane-3,17-Dione + H+ + NADPH => Androsterone + NADP+ in the cytoplasm. 3 (Or 17)Alpha-Hydroxysteroid Dehydrogenase (EC 1.1.1.209, 1.1.1.213, 1.1.1.50), encoded by AKR1C2 or AKR1C1 or AKR1C3 or AKR1C4.
- 17Beta-Estradiol-3,4-Semiquinone + 2 H2O <=> Hydrogen Peroxide + 4-Hydroxyestradiol in the cytoplasm. Peroxidase (EC 1.11.1.7, 1.11.1.8, 1.11.2.2), encoded by MPO or TPO or PRDX6 or LPO or EPX.
- 17Beta-Estradiol-3,4-Semiquinone + 2 H2O <=> Hydrogen Peroxide + 4-Hydroxyestradiol in the lysosome. Peroxidase (EC 1.11.1.7, 1.11.1.8, 1.11.2.2), encoded by MPO or TPO or PRDX6 or LPO or EPX.
- Estrone + H+ + NADPH + Oxygen => 2-Hydroxyestrone + H2O + NADP+ in the cytoplasm. Quinine 3-Monooxygenase (EC 1.14.13.67), no gene assigned.
- 2-Hydroxyestrone + S-Adenosyl-L-Methionine <=> 2-Methoxyestrone + S-Adenosyl-L-Homocysteine + H+ in the cytoplasm. Catechol O-Methyltransferase (EC 2.1.1.6), no gene assigned.
- 2-Hydroxyestradiol + S-Adenosyl-L-Methionine <=> 2-Methoxyestradiol-17Beta + S-Adenosyl-L-Homocysteine + H+ in the cytoplasm. Catechol O-Methyltransferase (EC 2.1.1.6), no gene assigned.
- Estradiol + H+ + NADPH + Oxygen => H2O + 4-Hydroxyestradiol + NADP+ in the cytoplasm. Quinine 3-Monooxygenase (EC 1.14.13.67), no gene assigned.
- Estrone + H+ + NADPH + Oxygen => 16Alpha-Hydroxyestrone + H2O + NADP+ in the cytoplasm. Unspecific Monooxygenase (EC 1.14.14.1), no gene assigned.
- Estradiol + H+ + NADPH + Oxygen => 2-Hydroxyestradiol + H2O + NADP+ in the cytoplasm. Unspecific Monooxygenase (EC 1.14.14.1), no gene assigned.
- 5Alpha-Androstane-3Alpha,17Beta-Diol + NADP+ <=> 17Beta-Hydroxy-5Alpha-Androstan-3-One + H+ + NADPH in the cytoplasm. 3Alpha-Hydroxysteroid 3-Dehydrogenase (Si-Specific) (EC 1.1.1.50), no gene assigned.

Genes: AKR1C2, AKR1C1, AKR1C3, AKR1C4, MPO, TPO, PRDX6, LPO, EPX